Chryseobacterium_0 (cgj-tang/MAMBO_MCMC_run): Methane metabolism
Organism: an organism or community that the file does not name
3 reactions and 3 genes.
The model file names no subsystems; reactions are grouped by the subsystem or pathway that their identifiers have in BiGG, VMH, KEGG or MetaCyc, so a group may be only a fragment of its pathway.

reaction | equation | compartment | EC | gene rule | PMID
rxn00786_c0: D-Fructose-1,6-bisphosphate D-glyceraldehyde-3-phosphate-lyase | D-fructose-1,6-bisphosphate ⇌ Glycerone-phosphate + Glyceraldehyde3-phosphate | cytosol_0 | 4.1.2.13 | kb|g.1984.peg.3782 | -
rxn00545_c0: ATP:D-fructose-6-phosphate 1-phosphotransferase | ATP + D-fructose-6-phosphate ⇌ ADP + D-fructose-1,6-bisphosphate | cytosol_0 | 2.7.1.11 | kb|g.1984.peg.546 | -
rxn00549_c0: D-Fructose-1,6-bisphosphate 1-phosphohydrolase | H2O + D-fructose-1,6-bisphosphate → Phosphate + H+ + D-fructose-6-phosphate | cytosol_0 | 3.1.3.11 | kb|g.1984.peg.2988 | -

Genes: kb|g.1984.peg.3782, kb|g.1984.peg.546, kb|g.1984.peg.2988